A KEGG organism pathway
Organism: Burkholderia sp. THE68 (Prokaryotes > Bacteria > Betaproteobacteria > Burkholderia)
Genes are placed on KEGG's reference pathway by orthology. The organism may not use every step.
Only part of this genome's gene assignments is listed here.

## Reaction sequence 1 (genes listed for only part of it)
1. Chorismate <=> 4-Hydroxybenzoate. 4-Hydroxybenzoate + Pyruvate <=> Chorismate (R01302, EC 4.1.3.40). Catalysed by chorismate lyase: ubiC (BTHE68_07950).
2. 4-Hydroxybenzoate + all-trans-Polyprenyl diphosphate => 4-Hydroxy-3-polyprenylbenzoate. all-trans-Polyprenyl diphosphate + 4-Hydroxybenzoate <=> 4-Hydroxy-3-polyprenylbenzoate + Diphosphate (R05000, EC 2.5.1.39). Catalysed by 4-hydroxybenzoate polyprenyltransferase: ubiA (BTHE68_03550).
3. 4-Hydroxy-3-polyprenylbenzoate => 2-Polyprenylphenol. 2-Polyprenylphenol + CO2 <=> 4-Hydroxy-3-polyprenylbenzoate (R04985, EC 4.1.1.98). Catalysed by 4-hydroxy-3-polyprenylbenzoate decarboxylase: ubiD (BTHE68_07050); flavin prenyltransferase: ubiX_1 (BTHE68_22250), ubiX_2 (BTHE68_45020), ubiX_3 (BTHE68_52420).
4. 2-Polyprenylphenol => 2-Polyprenyl-6-hydroxyphenol. Reaction R08768.
5. 2-Polyprenyl-6-hydroxyphenol => 2-Polyprenyl-6-methoxyphenol. 2-Polyprenyl-6-hydroxyphenol + S-Adenosyl-L-methionine <=> 2-Polyprenyl-6-methoxyphenol + S-Adenosyl-L-homocysteine (R08769, EC 2.1.1.222). Catalysed by 2-polyprenyl-6-hydroxyphenyl methylase / 3-demethylubiquinone-9 3-methyltransferase: ubiG (BTHE68_18770).
6. 2-Polyprenyl-6-methoxyphenol => 2-Methoxy-6-all-trans-polyprenyl-1,4-benzoquinol. Reaction R12658.
7. 2-Methoxy-6-all-trans-polyprenyl-1,4-benzoquinol => 5-Methoxy-2-methyl-3-(all-trans-polyprenyl)benzene-1,4-diol. S-Adenosyl-L-methionine + 2-Methoxy-6-all-trans-polyprenyl-1,4-benzoquinol <=> S-Adenosyl-L-homocysteine + 5-Methoxy-2-methyl-3-(all-trans-polyprenyl)benzene-1,4-diol (R09737, EC 2.1.1.201). Catalysed by demethylmenaquinone methyltransferase / 2-methoxy-6-polyprenyl-1,4-benzoquinol methylase: ubiE_1 (BTHE68_02800), menG (BTHE68_57890).
8. 5-Methoxy-2-methyl-3-(all-trans-polyprenyl)benzene-1,4-diol => 3-Demethylubiquinol. Reaction R12067.
9. 3-Demethylubiquinol => Ubiquinol. S-Adenosyl-L-methionine + 3-Demethylubiquinol <=> S-Adenosyl-L-homocysteine + Ubiquinol (R12657, EC 2.1.1.64). Catalysed by 2-polyprenyl-6-hydroxyphenyl methylase / 3-demethylubiquinone-9 3-methyltransferase: ubiG.

## Further reactions
  Demethylmenaquinol => Menaquinol. Demethylmenaquinol + S-Adenosyl-L-methionine <=> Menaquinol + S-Adenosyl-L-homocysteine (R09736, EC 2.1.1.163). Catalysed by demethylmenaquinone methyltransferase / 2-methoxy-6-polyprenyl-1,4-benzoquinol methylase: ubiE_1, menG.
  2-Polyprenyl-6-methoxy-1,4-benzoquinone + S-Adenosyl-L-methionine <=> 2-Polyprenyl-3-methyl-6-methoxy-1,4-benzoquinone + S-Adenosyl-L-homocysteine (R08774). Catalysed by demethylmenaquinone methyltransferase / 2-methoxy-6-polyprenyl-1,4-benzoquinol methylase: ubiE_1, menG.

The pathway described above: Ubiquinone and other terpenoid-quinone biosynthesis - Burkholderia sp. THE68
KEGG pathway burt00130
Class: Metabolism > Metabolism of cofactors and vitamins

## Modules complete in this genome
  Ubiquinone biosynthesis, prokaryotes, chorismate (+ polyprenyl-PP) => ubiquinol (M00117)
